inosine-5'-phosphate biosynthesis III in an organism or community that the file does not name
Subsystem of SGB_010 (petemeng/metagenomics-best-practices), a genome-scale metabolic model of an organism or community that the file does not name. It holds 9 reactions and 5 genes.

1. N6-(1,2-dicarboxyethyl)AMP AMP-lyase (fumarate-forming) (rxn00800_c0), EC 4.3.2.2
   Adenylosuccinate <-> AMP + Fumarate  (cytosol)
   Genes: SGB_010__k141_30050_1

2. 1-(5'-Phosphoribosyl)-5-amino-4-(N-succinocarboxamide)-imidazole AMP-lyase (rxn03136_c0), EC 4.3.2.2
   SAICAR <-> H+ + Fumarate + AICAR  (cytosol)
   Genes: SGB_010__k141_30050_1

3. 5-formaminoimidazole-4-carboxamide-1-beta-D-ribofuranosyl 5'-monophosphate synthetase (rxn04784_c0), EC 6.3.4.23
   ATP + Formate + AICAR -> Phosphate + ADP + FAICAR  (cytosol)
   Genes: SGB_010__k141_52724_40

4. IMP 1,2-hydrolase (decyclizing) (rxn00832_c0), EC 3.5.4.10
   H2O + IMP <-> FAICAR  (cytosol)
   Genes: SGB_010__k141_4887_34

5. 5-amino-1-(5-phospho-D-ribosyl)imidazole:carbon-dioxide ligase (ADP-forming) (rxn05114_c0), EC 6.3.4.18
   ATP + H2CO3 + AIR -> Phosphate + H+ + ADP + 5-phosphoribosyl-5-carboxyaminoimidazole  (cytosol)

6. 5-carboxyamino-1-(5-phospho-D-ribosyl)imidazole carboxymutase (rxn05115_c0), EC 5.4.99.18
   5-phosphoribosyl-5-carboxyaminoimidazole <-> 5'-Phosphoribosyl-4-carboxy-5-aminoimidazole  (cytosol)
   Genes: SGB_010__k141_4887_24

7. 1-(5-Phosphoribosyl)-5-amino-4-carboxyimidazole:L-aspartate ligase (ADP-forming) (rxn03147_c0), EC 6.3.2.6
   ATP + L-Aspartate + 5'-Phosphoribosyl-4-carboxy-5-aminoimidazole -> Phosphate + H+ + ADP + SAICAR  (cytosol)
   Genes: SGB_010__k141_19177_125

8. NCAIR synthetase and NCAIR mutase (rxn05229_c0), EC 6.3.4.18
   ATP + H2CO3 + AIR -> Phosphate + H+ + ADP + 5'-Phosphoribosyl-4-carboxy-5-aminoimidazole  (cytosol)

9. phosphoribosylaminoimidazole carboxylase (ATP-dependent) (rxn10053_c0), EC 6.3.4.18
   H2O + CO2 + ATP + AIR -> Phosphate + 2 H+ + ADP + 5'-Phosphoribosyl-4-carboxy-5-aminoimidazole  (cytosol)